One subsystem of AGORA2 Veillonella sp oral taxon 780 str F0422, a genome-scale metabolic model of Veillonella sp oral taxon 780 str F0422, version 2.01: 5 reactions and 4 genes.

1. Acetylornithine deacetylase, reversible, EC 3.5.1.14, 3.5.1.16
   N(2)-acetyl-L-ornithine + H2O <=> Acetate + Ornithine  (cytosol)
   Genes: HMPREF9200_RS03005

2. ornithine carbamoyltransferase, EC 2.1.3.3
   Carbamoyl phosphate + Ornithine <=> L-citrulline + H+ + phosphate  (cytosol)
   Genes: HMPREF9200_RS03010

3. Ornithine Decarboxylase, EC 4.1.1.17
   H+ + Ornithine => CO2 + Putrescine  (cytosol)
   Genes: HMPREF9200_RS02255

4. Spermidine Synthase, EC 2.5.1.16
   S-Adenosylmethioninamine + Putrescine => 5-Methylthioadenosine + H+ + Spermidine  (cytosol)
   Genes: HMPREF9200_RS03815

5. L-Glutamate 5-Semialdehyde Dehydratase (Spontaneous)
   L-Glutamate 5-semialdehyde => 1-Pyrroline-5-carboxylate + H2O + H+  (cytosol)

Genes: HMPREF9200_RS03005, HMPREF9200_RS03010, HMPREF9200_RS02255, HMPREF9200_RS03815

Subsystem: Urea cycle